One subsystem of Path2Models BMID000000140773, a genome-scale metabolic model of Rickettsia rhipicephali (strain 3-7-female6-CWPP): 12 reactions and 6 genes.
The model assigns no subsystems; reactions are grouped by the KEGG pathway of their KEGG reaction, so a group may be only a fragment of its pathway. Arrows are two-way because the pipeline did not curate directions.

reaction | equation | compartment | EC | gene rule | PMID
7,8-dihydropteroate:L-glutamate ligase (ADP-forming) | H(+) + dihydrofolate(2-) + ADP + phosphate <=> ATP + L-glutamate + 7,8-dihydropteroate | intracellular | 6.3.2.12, 6.3.2.17 | MCC_04380 | -
Tetrahydrofolyl-[Glu](n):L-glutamate gamma-ligase (ADP-forming) | Tetrahydrofolyl-[Glu](n) + ATP + L-glutamate <=> Tetrahydrofolyl-[Glu](n) + ADP + phosphate | intracellular | 6.3.2.17 | MCC_04380 | -
Tetrahydrofolate:L-glutamate gamma-ligase (ADP-forming) | ATP + (6S)-5,6,7,8-tetrahydrofolate + L-glutamate <=> a tetrahydrofolate-glutamate + ADP + phosphate | intracellular | 6.3.2.17 | MCC_04380 | -
2-amino-4-hydroxy-6-(D-erythro-1,2,3-trihydroxypropyl)-7,8-dihydropteridine glycolaldehyde-lyase | 7,8-dihydroneopterin <=> glycolaldehyde + 2-amino-6-(hydroxymethyl)-7,8-dihydropteridin-4-ol | intracellular | 4.1.2.25 | MCC_00500 | -
GTP 8,9-hydrolase | H(+) + H2O + GTP <=> Formamidopyrimidine nucleoside triphosphate | intracellular | 3.5.4.16 | MCC_03520 | -
formamidopyrimidine nucleoside triphosphate amidohydrolase | H2O + Formamidopyrimidine nucleoside triphosphate <=> 2 H(+) + formate + triaminopyrimidine triphosphate | intracellular | 3.5.4.16 | MCC_03520 | -
2,5-Diaminopyrimidine nucleoside triphosphate mutase | H(+) + triaminopyrimidine triphosphate <=> 2,5-Diamino-6-(5'-triphosphoryl-3',4'-trihydroxy-2'-oxopentyl)- amino-4-oxopyrimidine | intracellular | 3.5.4.16 | MCC_03520 | -
2-Amino-4-hydroxy-6-(erythro-1,2,3-trihydroxypropyl) dihydropteridine triphosphate hydrolase | H(+) + H2O + 7,8-dihydroneopterin 3'-triphosphate(4-) <=> 2,5-Diamino-6-(5'-triphosphoryl-3',4'-trihydroxy-2'-oxopentyl)- amino-4-oxopyrimidine | intracellular | 3.5.4.16 | MCC_03520 | -
7-carboxy-7-carbaguanine:ammonia ligase (ADP-forming) | H(+) + H2O + 7-cyano-7-deazaguanine + ADP + phosphate <=> NH4(+) + ATP + 7-carboxy-7-deazaguanine | intracellular | 6.3.4.20 | MCC_06505 | -
7-aminomethyl-7-carbaguanine:NADP+ oxidoreductase | 3 H(+) + 7-cyano-7-deazaguanine + 2 NADPH <=> 7-ammoniomethyl-7-deazaguanine + 2 NADP(+) | intracellular | 1.7.1.13 | MCC_01120 | -
2-amino-4-hydroxy-6-(erythro-1,2,3-trihydroxypropyl) dihydropteridine triphosphate lyase | H(+) + triphosphate(4-) + 6-pyruvoyl-5,6,7,8-tetrahydropterin <=> H(+) + 7,8-dihydroneopterin 3'-triphosphate(4-) | intracellular | 4.2.3.12 | MCC_01815 | -
7,8-dihydroneopterin 3'-triphosphate acetaldehyde-lyase (6-carboxy-5,6,7,8-tetrahydropterin and triphosphate-forming) | H(+) + H2O + 7,8-dihydroneopterin 3'-triphosphate(4-) <=> 2 H(+) + 6-carboxy-5,6,7,8-tetrahydropterin + triphosphate(4-) + acetaldehyde | intracellular | 4.1.2.50 | MCC_01815 | -

Subsystem: Folate biosynthesis